One subsystem of AGORA2 Escherichia coli O26 H11 str CVM10224, a genome-scale metabolic model of Escherichia coli O26 H11 str CVM10224, version 2.01: 1132 reactions (part 3 of 5).

446. beta-glucuronidase reaction product export Dihydroxyvoriconazole, periplasmatic
   Dihydroxyvoriconazole [cytosol] -> Dihydroxyvoriconazole [periplasm]

447. Dihydroxyvoriconazole diffusion extracellular to periplasm
   Dihydroxyvoriconazole [extracellular space] <-> Dihydroxyvoriconazole [periplasm]

448. 2-deoxy-D-ribose diffusion extracellular to periplasm
   2-deoxy-D-ribose [extracellular space] <-> 2-deoxy-D-ribose [periplasm]

449. Deoxyribose transport via ABC system, periplasmatic
   ATP [cytosol] + 2-deoxy-D-ribose [periplasm] + H2O [cytosol] -> ADP [cytosol] + 2-deoxy-D-ribose [cytosol] + H+ [cytosol] + phosphate [cytosol]

450. Deoxyuridine diffusion extracellular to periplasm
   Deoxyuridine [extracellular space] <-> Deoxyuridine [periplasm]

451. deoxyuridine transport in via proton symport, periplasmatic
   Deoxyuridine [periplasm] + H+ [periplasm] -> Deoxyuridine [cytosol] + H+ [cytosol]

452. Dextrorphan O-Glucuronide diffusion extracellular to periplasm
   Dextrorphan O-Glucuronide [extracellular space] <-> Dextrorphan O-Glucuronide [periplasm]

453. Glucuronate transport in via proton symport Dextrorphan O-Glucuronide, periplasmatic
   Dextrorphan O-Glucuronide [periplasm] + H+ [periplasm] -> Dextrorphan O-Glucuronide [cytosol] + H+ [cytosol]

454. beta-glucuronidase reaction product export Dextrorphan, periplasmatic
   Dextrorphan [cytosol] -> Dextrorphan [periplasm]

455. Dextrorphan diffusion extracellular to periplasm
   Dextrorphan [extracellular space] <-> Dextrorphan [periplasm]

456. Efavirenz Glucuronide diffusion extracellular to periplasm
   Efavirenz Glucuronide [extracellular space] <-> Efavirenz Glucuronide [periplasm]

457. Glucuronate transport in via proton symport Efavirenz Glucuronide, periplasmatic
   Efavirenz Glucuronide [periplasm] + H+ [periplasm] -> Efavirenz Glucuronide [cytosol] + H+ [cytosol]

458. beta-glucuronidase reaction product export Efavirenz, periplasmatic
   Efavirenz [cytosol] -> Efavirenz [periplasm]

459. Efavirenz diffusion extracellular to periplasm
   Efavirenz [extracellular space] <-> Efavirenz [periplasm]

460. Eltrombopag Glucuronide (M2) diffusion extracellular to periplasm
   Eltrombopag Glucuronide (M2) [extracellular space] <-> Eltrombopag Glucuronide (M2) [periplasm]

461. Glucuronate transport in via proton symport Eltrombopag Glucuronide (M2), periplasmatic
   Eltrombopag Glucuronide (M2) [periplasm] + H+ [periplasm] -> Eltrombopag Glucuronide (M2) [cytosol] + H+ [cytosol]

462. Eltrombopag M3 (Glucuronide Conjugate) diffusion extracellular to periplasm
   Eltrombopag M3 (Glucuronide Conjugate) [extracellular space] <-> Eltrombopag M3 (Glucuronide Conjugate) [periplasm]

463. Glucuronate transport in via proton symport Eltrombopag M3 (Glucuronide Conjugate), periplasmatic
   Eltrombopag M3 (Glucuronide Conjugate) [periplasm] + H+ [periplasm] -> Eltrombopag M3 (Glucuronide Conjugate) [cytosol] + H+ [cytosol]

464. Eltrombopag M4 (Glucuronide Conjugate) diffusion extracellular to periplasm
   Eltrombopag M4 (Glucuronide Conjugate) [extracellular space] <-> Eltrombopag M4 (Glucuronide Conjugate) [periplasm]

465. Glucuronate transport in via proton symport Eltrombopag M4 (Glucuronide Conjugate), periplasmatic
   Eltrombopag M4 (Glucuronide Conjugate) [periplasm] + H+ [periplasm] -> Eltrombopag M4 (Glucuronide Conjugate) [cytosol] + H+ [cytosol]

466. beta-glucuronidase reaction product export Eltrombopag, periplasmatic
   Eltrombopag [cytosol] -> Eltrombopag [periplasm]

467. Eltrombopag diffusion extracellular to periplasm
   Eltrombopag [extracellular space] <-> Eltrombopag [periplasm]

468. 17beta-estradiol 3-glucosiduronic acid diffusion extracellular to periplasm
   17beta-estradiol 3-glucosiduronic acid [extracellular space] <-> 17beta-estradiol 3-glucosiduronic acid [periplasm]

469. Glucuronate transport in via proton symport estradiol-17-glucuronide, periplasmatic
   17beta-estradiol 3-glucosiduronic acid [periplasm] + H+ [periplasm] -> 17beta-estradiol 3-glucosiduronic acid [cytosol] + H+ [cytosol]

470. beta-glucuronidase reaction product export estradiol, periplasmatic
   Estradiol c [cytosol] -> Estradiol c [periplasm]

471. estradiol diffusion extracellular to periplasm
   Estradiol c [extracellular space] <-> Estradiol c [periplasm]

472. 16-Glucuronide-estriol diffusion extracellular to periplasm
   16-Glucuronide-estriol [extracellular space] <-> 16-Glucuronide-estriol [periplasm]

473. Glucuronate transport in via proton symport estriol-16-glucuronide, periplasmatic
   16-Glucuronide-estriol [periplasm] + H+ [periplasm] -> 16-Glucuronide-estriol [cytosol] + H+ [cytosol]

474. beta-glucuronidase reaction product export estriol, periplasmatic
   Estriol c [cytosol] -> Estriol c [periplasm]

475. estriol diffusion extracellular to periplasm
   Estriol c [extracellular space] <-> Estriol c [periplasm]

476. estrone 3-glucosiduronic acid diffusion extracellular to periplasm
   estrone 3-glucosiduronic acid [extracellular space] <-> estrone 3-glucosiduronic acid [periplasm]

477. Glucuronate transport in via proton symport Estrone-3-glucuronide, periplasmatic
   estrone 3-glucosiduronic acid [periplasm] + H+ [periplasm] -> estrone 3-glucosiduronic acid [cytosol] + H+ [cytosol]

478. estrone diffusion extracellular to periplasm
   Estrone cytosol [extracellular space] <-> Estrone cytosol [periplasm]

479. beta-glucuronidase reaction product export estrone, periplasmatic
   Estrone cytosol [cytosol] -> Estrone cytosol [periplasm]

480. etha[c] diffusion extracellular to periplasm
   Ethanolamine [extracellular space] <-> Ethanolamine [periplasm]

481. Ethanolamine transport in via proton symport, periplasmatic
   Ethanolamine [periplasm] + H+ [periplasm] -> Ethanolamine [cytosol] + H+ [cytosol]

482. ethanesulfonate diffusion extracellular to periplasm
   ethanesulfonate [extracellular space] <-> ethanesulfonate [periplasm]

483. ethanesulfonate transport via ABC system, periplasmatic
   ATP [cytosol] + ethanesulfonate [periplasm] + H2O [cytosol] -> ADP [cytosol] + ethanesulfonate [cytosol] + H+ [cytosol] + phosphate [cytosol]

484. ethanol diffusion extracellular to periplasm
   Ethanol [extracellular space] <-> Ethanol [periplasm]

485. ethanol reversible transport via proton symport, periplasmatic
   Ethanol [periplasm] + H+ [periplasm] <-> Ethanol [cytosol] + H+ [cytosol]

486. Ezetimibe Glucuronide diffusion extracellular to periplasm
   Ezetimibe Glucuronide [extracellular space] <-> Ezetimibe Glucuronide [periplasm]

487. Glucuronate transport in via proton symport Ezetimibe Glucuronide, periplasmatic
   Ezetimibe Glucuronide [periplasm] + H+ [periplasm] -> Ezetimibe Glucuronide [cytosol] + H+ [cytosol]

488. beta-glucuronidase reaction product export Ezetimibe, periplasmatic
   Ezetimibe [cytosol] -> Ezetimibe [periplasm]

489. Ezetimibe diffusion extracellular to periplasm
   Ezetimibe [extracellular space] <-> Ezetimibe [periplasm]

490. formaldehyde diffusion extracellular to periplasm
   formaldehyde [extracellular space] <-> formaldehyde [periplasm]

491. Free Diffusion, periplasmatic
   formaldehyde [periplasm] <-> formaldehyde [cytosol]

492. 5-Fluorocytosine diffusion extracellular to periplasm
   5-Fluorocytosine [extracellular space] <-> 5-Fluorocytosine [periplasm]

493. 5-fluorocytosine transport via Faciliated Diffusion, periplasmatic
   5-Fluorocytosine [periplasm] <-> 5-Fluorocytosine [cytosol]

494. Fe2+ diffusion extracellular to periplasm
   Fe2+ [extracellular space] <-> Fe2+ [periplasm]

495. iron (II) transport via ABC system, periplasmatic
   ATP [cytosol] + Fe2+ [periplasm] + H2O [cytosol] -> ADP [cytosol] + Fe2+ [cytosol] + H+ [cytosol] + phosphate [cytosol]

496. Fe3+ diffusion extracellular to periplasm
   Fe3+ [extracellular space] <-> Fe3+ [periplasm]

497. iron (III) transport via ABC system, periplasmatic, EC 3.6.3.30
   ATP [cytosol] + Fe3+ [periplasm] + H2O [cytosol] -> ADP [cytosol] + Fe3+ [cytosol] + H+ [cytosol] + phosphate [cytosol]

498. iron III transport, periplasmatic
   Fe3+ [periplasm] -> Fe3+ [cytosol]

499. Ferrichrome diffusion extracellular to periplasm
   Ferrichrome [extracellular space] <-> Ferrichrome [periplasm]

500. Ferrichrome transport via ABC module, periplasmatic, EC 3.6.3.34
   ATP [cytosol] + Ferrichrome [periplasm] + H2O [cytosol] -> ADP [cytosol] + Ferrichrome [cytosol] + H+ [cytosol] + phosphate [cytosol]

501. Folate secretion, periplasmatic
   Folate [cytosol] -> Folate [periplasm]

502. Folate diffusion extracellular to periplasm
   Folate [extracellular space] <-> Folate [periplasm]

503. Formate diffusion extracellular to periplasm
   Formate [extracellular space] <-> Formate [periplasm]

504. formate transport in via proton symport, periplasmatic
   Formate [periplasm] + H+ [periplasm] <-> Formate [cytosol] + H+ [cytosol]

505. D-Fructuronate diffusion extracellular to periplasm
   D-Fructuronate [extracellular space] <-> D-Fructuronate [periplasm]

506. D-fructuronate transport via proton symport, reversible, periplasmatic
   D-Fructuronate [periplasm] + H+ [periplasm] <-> D-Fructuronate [cytosol] + H+ [cytosol]

507. D-Fructose diffusion extracellular to periplasm
   D-Fructose [extracellular space] <-> D-Fructose [periplasm]

508. D-fructose transport via PEP:Pyr PTS, periplasmatic
   D-Fructose [periplasm] + Phosphoenolpyruvate [cytosol] -> D-Fructose 1-phosphate [cytosol] + Pyruvate [cytosol]

509. L-Fucose 1-phosphate diffusion extracellular to periplasm
   L-Fucose 1-phosphate [extracellular space] <-> L-Fucose 1-phosphate [periplasm]

510. Fucose 1-phosphate transport via phosphate antiport, periplasmatic
   L-Fucose 1-phosphate [periplasm] + 2 phosphate [cytosol] <-> L-Fucose 1-phosphate [cytosol] + 2 phosphate [periplasm]

511. Fumarate diffusion extracellular to periplasm
   Fumarate [extracellular space] <-> Fumarate [periplasm]

512. Fumarate transport via proton symport (2 H), periplasmatic
   Fumarate [periplasm] + 2 H+ [periplasm] -> Fumarate [cytosol] + 2 H+ [cytosol]

513. Fumarate transport via diffusion, periplasmatic
   Fumarate [cytosol] <-> Fumarate [periplasm]

514. fumarate irreversible transport via symport, periplasmatic
   Fumarate [periplasm] + H+ [periplasm] -> Fumarate [cytosol] + H+ [cytosol]

515. fluvstatin-glucuronide diffusion extracellular to periplasm
   fluvstatin-glucuronide [extracellular space] <-> fluvstatin-glucuronide [periplasm]

516. Glucuronate transport in via proton symport fluvstatin-glucuronide, periplasmatic
   fluvstatin-glucuronide [periplasm] + H+ [periplasm] -> fluvstatin-glucuronide [cytosol] + H+ [cytosol]

517. des-isopropyl-dihydro-fluvastatin-tetranor-glucuronide diffusion extracellular to periplasm
   des-isopropyl-dihydro-fluvastatin-tetranor-glucuronide [extracellular space] <-> des-isopropyl-dihydro-fluvastatin-tetranor-glucuronide [periplasm]

518. Glucuronate transport in via proton symport des-isopropyl-dihydro-fluvastatin-tetranor-glucuronide, periplasmatic
   des-isopropyl-dihydro-fluvastatin-tetranor-glucuronide [periplasm] + H+ [periplasm] -> des-isopropyl-dihydro-fluvastatin-tetranor-glucuronide [cytosol] + H+ [cytosol]

519. beta-glucuronidase reaction product export des-isopropyl-dihydro-fluvastatin-tetranor, periplasmatic
   des-isopropyl-dihydro-fluvastatin-tetranor [cytosol] -> des-isopropyl-dihydro-fluvastatin-tetranor [periplasm]

520. des-isopropyl-dihydro-fluvastatin-tetranor diffusion extracellular to periplasm
   des-isopropyl-dihydro-fluvastatin-tetranor [extracellular space] <-> des-isopropyl-dihydro-fluvastatin-tetranor [periplasm]

521. beta-glucuronidase reaction product export fluvastatin, periplasmatic
   fluvastatin [cytosol] -> fluvastatin [periplasm]

522. fluvastatin diffusion extracellular to periplasm
   fluvastatin [extracellular space] <-> fluvastatin [periplasm]

523. D-Glucose 6-phosphate diffusion extracellular to periplasm
   D-Glucose 6-phosphate [extracellular space] <-> D-Glucose 6-phosphate [periplasm]

524. Glucose-6-phosphate transport via phosphate antiport, periplasmatic
   D-Glucose 6-phosphate [periplasm] + 2 phosphate [cytosol] -> D-Glucose 6-phosphate [cytosol] + 2 phosphate [periplasm]

525. D-Galactonate diffusion extracellular to periplasm
   D-Galactonate [extracellular space] <-> D-Galactonate [periplasm]

526. D-galactonate transport via proton symport, reversible, periplasmatic
   D-Galactonate [periplasm] + H+ [periplasm] <-> D-Galactonate [cytosol] + H+ [cytosol]

527. D-Galactarate diffusion extracellular to periplasm
   D-Galactarate [extracellular space] <-> D-Galactarate [periplasm]

528. galactarate transport in via proton symport, periplasmatic
   D-Galactarate [periplasm] + H+ [periplasm] <-> D-Galactarate [cytosol] + H+ [cytosol]

529. galactitol diffusion extracellular to periplasm
   galactitol [extracellular space] <-> galactitol [periplasm]

530. Galactitol transport via PEP:Pyr PTS, periplasmatic
   galactitol [periplasm] + Phosphoenolpyruvate [cytosol] -> Galactitol 1-phosphate [cytosol] + Pyruvate [cytosol]

531. galacturonate transport in via proton symport, periplasmatic
   D-Galacturonate [cytosol] + H+ [cytosol] <-> D-Galacturonate [periplasm] + H+ [periplasm]

532. D-Galacturonate diffusion extracellular to periplasm
   D-Galacturonate [extracellular space] <-> D-Galacturonate [periplasm]

533. D-Galactose diffusion extracellular to periplasm
   D-Galactose [extracellular space] <-> D-Galactose [periplasm]

534. D-galactose transport via ABC system, periplasmatic, EC 3.6.3.17
   ATP [cytosol] + D-Galactose [periplasm] + H2O [cytosol] -> ADP [cytosol] + D-Galactose [cytosol] + H+ [cytosol] + phosphate [cytosol]

535. Galactose Transport (Uniport), periplasmatic
   D-Galactose [periplasm] <-> D-Galactose [cytosol]

536. D-Galactose Transport via Proton Symport, periplasmatic
   D-Galactose [periplasm] + 2 H+ [periplasm] -> D-Galactose [cytosol] + 2 H+ [cytosol]

537. D-Glucosamine diffusion extracellular to periplasm
   D-Glucosamine [extracellular space] <-> D-Glucosamine [periplasm]

538. D-glucosamine transport via PEP:Pyr PTS, periplasmatic
   D-Glucosamine [periplasm] + Phosphoenolpyruvate [cytosol] -> D-Glucosamine 6-phosphate [cytosol] + Pyruvate [cytosol]

539. gamma-butyrobetaine transport, periplasmatic
   gamma-butyrobetaine [cytosol] -> gamma-butyrobetaine [periplasm]

540. glucuronide-conjugate of 3-methoxy-acetaminophen diffusion extracellular to periplasm
   glucuronide-conjugate of 3-methoxy-acetaminophen [extracellular space] <-> glucuronide-conjugate of 3-methoxy-acetaminophen [periplasm]

541. Glucuronate transport in via proton symport glucuronide-conjugate of 3-methoxy-acetaminophen, periplasmatic
   glucuronide-conjugate of 3-methoxy-acetaminophen [periplasm] + H+ [periplasm] -> glucuronide-conjugate of 3-methoxy-acetaminophen [cytosol] + H+ [cytosol]

542. D-gluconate diffusion extracellular to periplasm
   D-gluconate [extracellular space] <-> D-gluconate [periplasm]

543. D-gluconate transport via proton symport, reversible, periplasmatic
   D-gluconate [periplasm] + H+ [periplasm] <-> D-gluconate [cytosol] + H+ [cytosol]

544. D-glucarate(2-) diffusion extracellular to periplasm
   D-glucarate(2-) [extracellular space] <-> D-glucarate(2-) [periplasm]

545. glucarate transport in via proton symport, periplasmatic
   D-glucarate(2-) [periplasm] + H+ [periplasm] <-> D-glucarate(2-) [cytosol] + H+ [cytosol]

546. D-glucuronate diffusion extracellular to periplasm
   D-glucuronate [extracellular space] <-> D-glucuronate [periplasm]

547. glucuronate transport in via proton symport, periplasmatic
   D-glucuronate [periplasm] + H+ [periplasm] <-> D-glucuronate [cytosol] + H+ [cytosol]

548. D-glucose diffusion extracellular to periplasm
   D-glucose [extracellular space] <-> D-glucose [periplasm]

549. D-glucose transport via ABC system, periplasmatic, EC 3.6.3.17
   ATP [cytosol] + D-glucose [periplasm] + H2O [cytosol] -> ADP [cytosol] + D-glucose [cytosol] + H+ [cytosol] + phosphate [cytosol]

550. D-glucose transport via PEP:Pyr PTS, periplasmatic
   D-glucose [periplasm] + Phosphoenolpyruvate [cytosol] -> D-Glucose 6-phosphate [cytosol] + Pyruvate [cytosol]

551. L-glutamine diffusion extracellular to periplasm
   L-glutamine [extracellular space] <-> L-glutamine [periplasm]

552. L-glutamine transport via ABC system, periplasmatic, EC 3.6.3.21
   ATP [cytosol] + L-glutamine [periplasm] + H2O [cytosol] -> ADP [cytosol] + L-glutamine [cytosol] + H+ [cytosol] + phosphate [cytosol]

553. L-glutamine reversible transport via proton symport, periplasmatic
   L-glutamine [periplasm] + H+ [periplasm] <-> L-glutamine [cytosol] + H+ [cytosol]

554. Galantamine Glucuronide diffusion extracellular to periplasm
   Galantamine Glucuronide [extracellular space] <-> Galantamine Glucuronide [periplasm]

555. Glucuronate transport in via proton symport Galantamine Glucuronide, periplasmatic
   Galantamine Glucuronide [periplasm] + H+ [periplasm] -> Galantamine Glucuronide [cytosol] + H+ [cytosol]

556. beta-glucuronidase reaction product export Galantamine, periplasmatic
   Galantamine [cytosol] -> Galantamine [periplasm]

557. Galantamine diffusion extracellular to periplasm
   Galantamine [extracellular space] <-> Galantamine [periplasm]

558. L-glutamate diffusion extracellular to periplasm
   L-glutamate [extracellular space] <-> L-glutamate [periplasm]

559. L-glutamate transport via ABC system, periplasmatic, EC 3.6.3.21
   ATP [cytosol] + L-glutamate [periplasm] + H2O [cytosol] -> ADP [cytosol] + L-glutamate [cytosol] + H+ [cytosol] + phosphate [cytosol]

560. L-glutamate transport in via proton symport, periplasmatic
   L-glutamate [periplasm] + H+ [periplasm] -> L-glutamate [cytosol] + H+ [cytosol]

561. Major Facilitator (Mfs) Tcdb:2.A.18.6.3, periplasmatic
   L-glutamate [periplasm] + Sodium [periplasm] -> L-glutamate [cytosol] + Sodium [cytosol]

562. Glycyl-L-asparagine diffusion extracellular to periplasm
   Glycyl-L-asparagine [extracellular space] <-> Glycyl-L-asparagine [periplasm]

563. Glycyl-L-asparagine transport via ABC system, periplasmatic
   ATP [cytosol] + Glycyl-L-asparagine [periplasm] + H2O [cytosol] -> ADP [cytosol] + Glycyl-L-asparagine [cytosol] + H+ [cytosol] + phosphate [cytosol]

564. Glycyl-L-aspartate diffusion extracellular to periplasm
   Glycyl-L-aspartate [extracellular space] <-> Glycyl-L-aspartate [periplasm]

565. Glycyl-L-aspartate transport via ABC system, periplasmatic
   ATP [cytosol] + Glycyl-L-aspartate [periplasm] + H2O [cytosol] -> ADP [cytosol] + Glycyl-L-aspartate [cytosol] + H+ [cytosol] + phosphate [cytosol]

566. glycine betaine diffusion extracellular to periplasm
   glycine betaine [extracellular space] <-> glycine betaine [periplasm]

567. Glycine betaine transport via ABC system, periplasmatic
   ATP [cytosol] + glycine betaine [periplasm] + H2O [cytosol] -> ADP [cytosol] + glycine betaine [cytosol] + H+ [cytosol] + phosphate [cytosol]

568. Glycine betaine transport via proton symport, reversible, periplasmatic
   glycine betaine [periplasm] + H+ [periplasm] <-> glycine betaine [cytosol] + H+ [cytosol]

569. Glycerol 3-phosphate diffusion extracellular to periplasm
   Glycerol 3-phosphate [extracellular space] <-> Glycerol 3-phosphate [periplasm]

570. sn-Glycerol 3-phosphate transport via ABC system, periplasmatic, EC 3.6.3.20
   ATP [cytosol] + Glycerol 3-phosphate [periplasm] + H2O [cytosol] -> ADP [cytosol] + Glycerol 3-phosphate [cytosol] + H+ [cytosol] + phosphate [cytosol]

571. glycerol-3-phosphate transport in via proton symport irreversible, periplasmatic
   Glycerol 3-phosphate [periplasm] + H+ [periplasm] -> Glycerol 3-phosphate [cytosol] + H+ [cytosol]

572. Gly-Cys diffusion extracellular to periplasm
   Gly-Cys [extracellular space] <-> Gly-Cys [periplasm]

573. Gly-Cys ABC transporter, periplasmatic
   ATP [cytosol] + Gly-Cys [periplasm] + H2O [cytosol] -> ADP [cytosol] + Gly-Cys [cytosol] + H+ [cytosol] + phosphate [cytosol]

574. Glycerol diffusion extracellular to periplasm
   Glycerol [extracellular space] <-> Glycerol [periplasm]

575. Glycerol Transport via Channel, periplasmatic
   Glycerol [cytosol] <-> Glycerol [periplasm]

576. Glycyl-L-glutamine diffusion extracellular to periplasm
   Glycyl-L-glutamine [extracellular space] <-> Glycyl-L-glutamine [periplasm]

577. Glycyl-L-glutamine transport via ABC system, periplasmatic
   ATP [cytosol] + Glycyl-L-glutamine [periplasm] + H2O [cytosol] -> ADP [cytosol] + Glycyl-L-glutamine [cytosol] + H+ [cytosol] + phosphate [cytosol]

578. Glycyl-L-glutamate diffusion extracellular to periplasm
   Glycyl-L-glutamate [extracellular space] <-> Glycyl-L-glutamate [periplasm]

579. Glycyl-L-glutamate transport via ABC system, periplasmatic
   ATP [cytosol] + Glycyl-L-glutamate [periplasm] + H2O [cytosol] -> ADP [cytosol] + Glycyl-L-glutamate [cytosol] + H+ [cytosol] + phosphate [cytosol]

580. Glycylleucine diffusion extracellular to periplasm
   Glycylleucine [extracellular space] <-> Glycylleucine [periplasm]

581. Transport of Glycylleucine by the Apical Pept1 Amino Acid Transporters, periplasmatic
   Glycylleucine [periplasm] + H+ [periplasm] -> Glycylleucine [cytosol] + H+ [cytosol]

582. Glycyl-L-methionine diffusion extracellular to periplasm
   Glycyl-L-methionine [extracellular space] <-> Glycyl-L-methionine [periplasm]

583. Glycyl-L-methionine transport via ABC system, periplasmatic
   ATP [cytosol] + Glycyl-L-methionine [periplasm] + H2O [cytosol] -> ADP [cytosol] + Glycyl-L-methionine [cytosol] + H+ [cytosol] + phosphate [cytosol]

584. Glycylphenylalanine diffusion extracellular to periplasm
   Glycylphenylalanine [extracellular space] <-> Glycylphenylalanine [periplasm]

585. Glycyl-L-phenylalanine transport via ABC system, periplasmatic
   ATP [cytosol] + Glycylphenylalanine [periplasm] + H2O [cytosol] -> ADP [cytosol] + Glycylphenylalanine [cytosol] + H+ [cytosol] + phosphate [cytosol]

586. Glycylproline diffusion extracellular to periplasm
   Glycylproline [extracellular space] <-> Glycylproline [periplasm]

587. Glycyl-L-proline transport via ABC system, periplasmatic
   ATP [cytosol] + Glycylproline [periplasm] + H2O [cytosol] -> ADP [cytosol] + Glycylproline [cytosol] + H+ [cytosol] + phosphate [cytosol]

588. Glycyl-L-tyrosine diffusion extracellular to periplasm
   Glycyl-L-tyrosine [extracellular space] <-> Glycyl-L-tyrosine [periplasm]

589. Glycyl-L-tyrosine transport via ABC system, periplasmatic
   ATP [cytosol] + Glycyl-L-tyrosine [periplasm] + H2O [cytosol] -> ADP [cytosol] + Glycyl-L-tyrosine [cytosol] + H+ [cytosol] + phosphate [cytosol]

590. Glycine diffusion extracellular to periplasm
   Glycine [extracellular space] <-> Glycine [periplasm]

591. Glycine Reversible Transport via Proton Symport, periplasmatic
   Glycine [periplasm] + H+ [periplasm] <-> Glycine [cytosol] + H+ [cytosol]

592. Gemfibrozil 1-O-Beta-Glucuronide diffusion extracellular to periplasm
   Gemfibrozil 1-O-Beta-Glucuronide [extracellular space] <-> Gemfibrozil 1-O-Beta-Glucuronide [periplasm]

593. Glucuronate transport in via proton symport Gemfibrozil 1-O-Beta-Glucuronide, periplasmatic
   Gemfibrozil 1-O-Beta-Glucuronide [periplasm] + H+ [periplasm] -> Gemfibrozil 1-O-Beta-Glucuronide [cytosol] + H+ [cytosol]

594. M3 Glucuronide diffusion extracellular to periplasm
   M3 Glucuronide [extracellular space] <-> M3 Glucuronide [periplasm]

595. Glucuronate transport in via proton symport M3 Glucuronide, periplasmatic
   M3 Glucuronide [periplasm] + H+ [periplasm] -> M3 Glucuronide [cytosol] + H+ [cytosol]

596. beta-glucuronidase reaction product export Gemfibrozil M3 (Benzoic Acid Metabolite), periplasmatic
   Gemfibrozil M3 (Benzoic Acid Metabolite) [cytosol] -> Gemfibrozil M3 (Benzoic Acid Metabolite) [periplasm]

597. Gemfibrozil M3 (Benzoic Acid Metabolite) diffusion extracellular to periplasm
   Gemfibrozil M3 (Benzoic Acid Metabolite) [extracellular space] <-> Gemfibrozil M3 (Benzoic Acid Metabolite) [periplasm]

598. M2 Glucuronide diffusion extracellular to periplasm
   M2 Glucuronide [extracellular space] <-> M2 Glucuronide [periplasm]

599. Glucuronate transport in via proton symport M2 Glucuronide, periplasmatic
   M2 Glucuronide [periplasm] + H+ [periplasm] -> M2 Glucuronide [cytosol] + H+ [cytosol]

600. beta-glucuronidase reaction product export Gemfibrozil M2 (Benzyl Alcohol Metabolite), periplasmatic
   Gemfibrozil M2 (Benzyl Alcohol Metabolite) [cytosol] -> Gemfibrozil M2 (Benzyl Alcohol Metabolite) [periplasm]

601. Gemfibrozil M2 (Benzyl Alcohol Metabolite) diffusion extracellular to periplasm
   Gemfibrozil M2 (Benzyl Alcohol Metabolite) [extracellular space] <-> Gemfibrozil M2 (Benzyl Alcohol Metabolite) [periplasm]

602. M1 Glucuronide diffusion extracellular to periplasm
   M1 Glucuronide [extracellular space] <-> M1 Glucuronide [periplasm]

603. Glucuronate transport in via proton symport M1 Glucuronide, periplasmatic
   M1 Glucuronide [periplasm] + H+ [periplasm] -> M1 Glucuronide [cytosol] + H+ [cytosol]

604. beta-glucuronidase reaction product export Gemfibrozil M1 (4-Ring Hydroxylated Metabolite), periplasmatic
   Gemfibrozil M1 (4-Ring Hydroxylated Metabolite) [cytosol] -> Gemfibrozil M1 (4-Ring Hydroxylated Metabolite) [periplasm]

605. Gemfibrozil M1 (4-Ring Hydroxylated Metabolite) diffusion extracellular to periplasm
   Gemfibrozil M1 (4-Ring Hydroxylated Metabolite) [extracellular space] <-> Gemfibrozil M1 (4-Ring Hydroxylated Metabolite) [periplasm]

606. beta-glucuronidase reaction product export Gemfibrozil, periplasmatic
   Gemfibrozil [cytosol] -> Gemfibrozil [periplasm]

607. Gemfibrozil diffusion extracellular to periplasm
   Gemfibrozil [extracellular space] <-> Gemfibrozil [periplasm]

608. Guanosine diffusion extracellular to periplasm
   Guanosine [extracellular space] <-> Guanosine [periplasm]

609. Guanosine Transport in via Proton Symport Reversible, periplasmatic
   Guanosine [periplasm] + H+ [periplasm] <-> Guanosine [cytosol] + H+ [cytosol]

610. glucuronide-thiomethyl-acetaminophen conjugate diffusion extracellular to periplasm
   glucuronide-thiomethyl-acetaminophen conjugate [extracellular space] <-> glucuronide-thiomethyl-acetaminophen conjugate [periplasm]

611. Glucuronate transport in via proton symport glucuronide-thiomethyl-acetaminophen conjugate, periplasmatic
   glucuronide-thiomethyl-acetaminophen conjugate [periplasm] + H+ [periplasm] -> glucuronide-thiomethyl-acetaminophen conjugate [cytosol] + H+ [cytosol]

612. Water diffusion extracellular to periplasm
   H2O [extracellular space] <-> H2O [periplasm]

613. H2O Transport via Diffusion, periplasmatic
   H2O [periplasm] <-> H2O [cytosol]

614. hydrogen transport, periplasmatic
   Hydrogen [cytosol] <-> Hydrogen [periplasm]

615. Hydrogen diffusion extracellular to periplasm
   Hydrogen [extracellular space] <-> Hydrogen [periplasm]

616. Hexadecanoate (n-C16:0) diffusion extracellular to periplasm
   Hexadecanoate (n-C16:0) [extracellular space] <-> Hexadecanoate (n-C16:0) [periplasm]

617. Hexadecanoate transport via proton symport, periplasmatic
   H+ [periplasm] + Hexadecanoate (n-C16:0) [periplasm] -> H+ [cytosol] + Hexadecanoate (n-C16:0) [cytosol]

618. hexanesulfonate diffusion extracellular to periplasm
   hexanesulfonate [extracellular space] <-> hexanesulfonate [periplasm]

619. hexanesulfonate transport via ABC system, periplasmatic
   ATP [cytosol] + H2O [cytosol] + hexanesulfonate [periplasm] -> ADP [cytosol] + H+ [cytosol] + hexanesulfonate [cytosol] + phosphate [cytosol]

620. Mercury (Hg+2) ABC transporter, periplasmatic
   ATP [cytosol] + H2O [cytosol] + Hg2+ [cytosol] -> ADP [cytosol] + H+ [cytosol] + Hg2+ [periplasm] + phosphate [cytosol]

621. Hg2+ diffusion extracellular to periplasm
   Hg2+ [extracellular space] <-> Hg2+ [periplasm]

622. L-histidine diffusion extracellular to periplasm
   L-histidine [extracellular space] <-> L-histidine [periplasm]

623. Transport of L-Histidine by Y+ Transporter, periplasmatic
   L-histidine [cytosol] <-> L-histidine [periplasm]

624. L-histidine transport via ABC system, periplasmatic, EC 3.6.3.21
   ATP [cytosol] + H2O [cytosol] + L-histidine [periplasm] -> ADP [cytosol] + H+ [cytosol] + L-histidine [cytosol] + phosphate [cytosol]

625. L histidine transport in via proton symport, periplasmatic
   H+ [periplasm] + L-histidine [periplasm] -> H+ [cytosol] + L-histidine [cytosol]

626. Hesperetin 3,7-Diglucuronide diffusion extracellular to periplasm
   Hesperetin 3,7-Diglucuronide [extracellular space] <-> Hesperetin 3,7-Diglucuronide [periplasm]

627. Glucuronate transport in via proton symport Hesperetin 3 7-Diglucuronide, periplasmatic
   H+ [periplasm] + Hesperetin 3,7-Diglucuronide [periplasm] -> H+ [cytosol] + Hesperetin 3,7-Diglucuronide [cytosol]

628. Hesperetin 3-O-Glucuronide 7-Sulfate diffusion extracellular to periplasm
   Hesperetin 3-O-Glucuronide 7-Sulfate [extracellular space] <-> Hesperetin 3-O-Glucuronide 7-Sulfate [periplasm]

629. Glucuronate transport in via proton symport Hesperetin 3-O-Glucuronide 7-Sulfate, periplasmatic
   H+ [periplasm] + Hesperetin 3-O-Glucuronide 7-Sulfate [periplasm] -> H+ [cytosol] + Hesperetin 3-O-Glucuronide 7-Sulfate [cytosol]

630. Hesperetin 3-O-Glucuronide (Aglycone Of Hesperidin) diffusion extracellular to periplasm
   Hesperetin 3-O-Glucuronide (Aglycone Of Hesperidin) [extracellular space] <-> Hesperetin 3-O-Glucuronide (Aglycone Of Hesperidin) [periplasm]

631. Glucuronate transport in via proton symport Hesperetin 3-O-Glucuronide (Aglycone Of Hesperidin), periplasmatic
   H+ [periplasm] + Hesperetin 3-O-Glucuronide (Aglycone Of Hesperidin) [periplasm] -> H+ [cytosol] + Hesperetin 3-O-Glucuronide (Aglycone Of Hesperidin) [cytosol]

632. beta-glucuronidase reaction product export Hesperetin 3-O-Glucuronide (Aglycone Of Hesperidin), periplasmatic
   Hesperetin 3-O-Glucuronide (Aglycone Of Hesperidin) [cytosol] -> Hesperetin 3-O-Glucuronide (Aglycone Of Hesperidin) [periplasm]

633. beta-glucuronidase reaction product export Hesperetin 3-O-Sulfate, periplasmatic
   Hesperetin 3-O-Sulfate [cytosol] -> Hesperetin 3-O-Sulfate [periplasm]

634. Hesperetin 3-O-Sulfate diffusion extracellular to periplasm
   Hesperetin 3-O-Sulfate [extracellular space] <-> Hesperetin 3-O-Sulfate [periplasm]

635. Hesperetin 7-O-Glucuronide 3-Sulfate diffusion extracellular to periplasm
   Hesperetin 7-O-Glucuronide 3-Sulfate [extracellular space] <-> Hesperetin 7-O-Glucuronide 3-Sulfate [periplasm]

636. Glucuronate transport in via proton symport Hesperetin 7-O-Glucuronide 3-Sulfate, periplasmatic
   H+ [periplasm] + Hesperetin 7-O-Glucuronide 3-Sulfate [periplasm] -> H+ [cytosol] + Hesperetin 7-O-Glucuronide 3-Sulfate [cytosol]

637. Hesperetin 7-O-Glucuronide (Aglycone Of Hesperidin) diffusion extracellular to periplasm
   Hesperetin 7-O-Glucuronide (Aglycone Of Hesperidin) [extracellular space] <-> Hesperetin 7-O-Glucuronide (Aglycone Of Hesperidin) [periplasm]

638. Glucuronate transport in via proton symport Hesperetin 7-O-Glucuronide (Aglycone Of Hesperidin), periplasmatic
   H+ [periplasm] + Hesperetin 7-O-Glucuronide (Aglycone Of Hesperidin) [periplasm] -> H+ [cytosol] + Hesperetin 7-O-Glucuronide (Aglycone Of Hesperidin) [cytosol]

639. beta-glucuronidase reaction product export Hesperetin 7-O-Glucuronide (Aglycone Of Hesperidin), periplasmatic
   Hesperetin 7-O-Glucuronide (Aglycone Of Hesperidin) [cytosol] -> Hesperetin 7-O-Glucuronide (Aglycone Of Hesperidin) [periplasm]

640. beta-glucuronidase reaction product export Hesperetin 7-O-Sulfate, periplasmatic
   Hesperetin 7-O-Sulfate [cytosol] -> Hesperetin 7-O-Sulfate [periplasm]

641. Hesperetin 7-O-Sulfate diffusion extracellular to periplasm
   Hesperetin 7-O-Sulfate [extracellular space] <-> Hesperetin 7-O-Sulfate [periplasm]

642. beta-glucuronidase reaction product export Hesperetin, periplasmatic
   Hesperetin [cytosol] -> Hesperetin [periplasm]

643. Hesperetin diffusion extracellular to periplasm
   Hesperetin [extracellular space] <-> Hesperetin [periplasm]

644. Hypoxanthine diffusion extracellular to periplasm
   Hypoxanthine [extracellular space] <-> Hypoxanthine [periplasm]

645. Hypoxanthine transport irreversible, periplasmatic
   Hypoxanthine [periplasm] -> Hypoxanthine [cytosol]

646. proton diffusion extracellular to periplasm
   H+ [extracellular space] <-> H+ [periplasm]

647. ibuprofen acyl glucuronide diffusion extracellular to periplasm
   ibuprofen acyl glucuronide [extracellular space] <-> ibuprofen acyl glucuronide [periplasm]

648. Glucuronate transport in via proton symport ibuprofen acyl glucuronide, periplasmatic
   H+ [periplasm] + ibuprofen acyl glucuronide [periplasm] -> H+ [cytosol] + ibuprofen acyl glucuronide [cytosol]

649. beta-glucuronidase reaction product export ibuprofen-S, periplasmatic
   ibuprofen-S [cytosol] -> ibuprofen-S [periplasm]

650. ibuprofen-S diffusion extracellular to periplasm
   ibuprofen-S [extracellular space] <-> ibuprofen-S [periplasm]

651. L-Idonate diffusion extracellular to periplasm
   L-Idonate [extracellular space] <-> L-Idonate [periplasm]

652. L-idonate transport via proton symport, reversible, periplasmatic, EC 3.6.3
   H+ [periplasm] + L-Idonate [periplasm] <-> H+ [cytosol] + L-Idonate [cytosol]

653. L-isoleucine diffusion extracellular to periplasm
   L-isoleucine [extracellular space] <-> L-isoleucine [periplasm]

654. L-isoleucine transport via ABC system, periplasmatic
   ATP [cytosol] + H2O [cytosol] + L-isoleucine [periplasm] -> ADP [cytosol] + H+ [cytosol] + L-isoleucine [cytosol] + phosphate [cytosol]

655. L-isoleucine reversible transport via proton symport, periplasmatic
   H+ [periplasm] + L-isoleucine [periplasm] <-> H+ [cytosol] + L-isoleucine [cytosol]

656. Indomethacin Glucuronide diffusion extracellular to periplasm
   Indomethacin Glucuronide [extracellular space] <-> Indomethacin Glucuronide [periplasm]

657. Glucuronate transport in via proton symport Indomethacin Glucuronide, periplasmatic
   H+ [periplasm] + Indomethacin Glucuronide [periplasm] -> H+ [cytosol] + Indomethacin Glucuronide [cytosol]

658. beta-glucuronidase reaction product export Indomethacin, periplasmatic
   Indomethacin [cytosol] -> Indomethacin [periplasm]

659. Indomethacin diffusion extracellular to periplasm
   Indomethacin [extracellular space] <-> Indomethacin [periplasm]

660. indole-3-acetate diffusion extracellular to periplasm
   indole-3-acetate [extracellular space] <-> indole-3-acetate [periplasm]

661. Indole-3-acetate transport in via proton symport reversible, periplasmatic
   H+ [periplasm] + indole-3-acetate [periplasm] <-> H+ [cytosol] + indole-3-acetate [cytosol]

662. Indole diffusion extracellular to periplasm
   Indole [extracellular space] <-> Indole [periplasm]

663. Indole transport via proton symport, reversible, periplasmatic
   H+ [periplasm] + Indole [periplasm] <-> H+ [cytosol] + Indole [cytosol]

664. Inosine diffusion extracellular to periplasm
   Inosine [extracellular space] <-> Inosine [periplasm]

665. Inosine Transport in via Proton Symport, Reversible, periplasmatic
   H+ [periplasm] + Inosine [periplasm] <-> H+ [cytosol] + Inosine [cytosol]

666. Indanyl Glucuronide M1 diffusion extracellular to periplasm
   Indanyl Glucuronide M1 [extracellular space] <-> Indanyl Glucuronide M1 [periplasm]

667. Glucuronate transport in via proton symport Indanyl Glucuronide M1, periplasmatic
   H+ [periplasm] + Indanyl Glucuronide M1 [periplasm] -> H+ [cytosol] + Indanyl Glucuronide M1 [cytosol]

668. beta-glucuronidase reaction product export Indinavir, periplasmatic
   Indinavir [cytosol] -> Indinavir [periplasm]

669. Indinavir diffusion extracellular to periplasm
   Indinavir [extracellular space] <-> Indinavir [periplasm]

670. Isethionic acid diffusion extracellular to periplasm
   Isethionic acid [extracellular space] <-> Isethionic acid [periplasm]

671. isethionate transport via ABC system, periplasmatic
   ATP [cytosol] + H2O [cytosol] + Isethionic acid [periplasm] -> ADP [cytosol] + H+ [cytosol] + Isethionic acid [cytosol] + phosphate [cytosol]

672. Isosorbide 5-Mononitrate 2-Beta-D-Glucuronide diffusion extracellular to periplasm
   Isosorbide 5-Mononitrate 2-Beta-D-Glucuronide [extracellular space] <-> Isosorbide 5-Mononitrate 2-Beta-D-Glucuronide [periplasm]

673. Glucuronate transport in via proton symport Isosorbide 5-Mononitrate 2-Beta-D-Glucuronide, periplasmatic
   H+ [periplasm] + Isosorbide 5-Mononitrate 2-Beta-D-Glucuronide [periplasm] -> H+ [cytosol] + Isosorbide 5-Mononitrate 2-Beta-D-Glucuronide [cytosol]

674. beta-glucuronidase reaction product export Isosorbide 5-Mononitrate, periplasmatic
   Isosorbide 5-Mononitrate [cytosol] -> Isosorbide 5-Mononitrate [periplasm]

675. Isosorbide 5-Mononitrate  diffusion extracellular to periplasm
   Isosorbide 5-Mononitrate [extracellular space] <-> Isosorbide 5-Mononitrate [periplasm]

676. Ketoprofen Glucuronide diffusion extracellular to periplasm
   Ketoprofen Glucuronide [extracellular space] <-> Ketoprofen Glucuronide [periplasm]

677. Glucuronate transport in via proton symport Ketoprofen Glucuronide, periplasmatic
   H+ [periplasm] + Ketoprofen Glucuronide [periplasm] -> H+ [cytosol] + Ketoprofen Glucuronide [cytosol]

Subsystem: Transport, periplasmatic